AGORA2 Prevotella bryantii C21a: Pyruvate metabolism
Organism: Prevotella bryantii C21a
12 reactions and 11 genes.
Reactions are grouped by the subsystem they have in other AGORA2 strains.

1. acetate kinase, EC 2.7.2.1
   Acetate + ATP <=> Acetyl phosphate + ADP  (cytoplasm)
   Genes: g.208709.CDS.1817

2. phosphotransacetylase, EC 2.3.1.8
   Acetyl-CoA + phosphate <=> Acetyl phosphate + CoA  (cytoplasm)
   Genes: g.208709.CDS.1603

3. alcohol dehydrogenase (butanol), EC 1.1.1.-
   butanol + NAD+ <=> Butanal + H+ + NADH  (cytoplasm)
   Genes: unknown gene and g.208709.CDS.932

4. D-Lactate dehydrogenase irreversible, EC 1.1.2.4, 1.1.2.5
   2 Ferricytochrome c + D-lactate => 2 Ferrocytochrome C + 2 H+ + Pyruvate  (cytoplasm)
   Genes: g.208709.CDS.647

5. D-Lactate Dehydrogenase, EC 1.1.1.28
   D-lactate + NAD+ <=> H+ + NADH + Pyruvate  (cytoplasm)
   Genes: g.208709.CDS.647 or g.208709.CDS.647

6. pyruvate formate lyase, EC 2.3.1.54
   CoA + Pyruvate => Acetyl-CoA + Formate  (cytoplasm)
   Genes: g.208709.CDS.77 or g.208709.CDS.737

7. Pyruvate-flavodoxin oxidoreductase (EC 1.2.7.-), EC 1.2.7.1
   Acetyl-CoA + CO2 + Reduced ferredoxin <=> CoA + Oxidized ferredoxin + H+ + Pyruvate  (cytoplasm)
   Genes: g.208709.CDS.1438

8. S lactate acetaldehyde lyase formate forming
   L-lactate => Acetaldehyde + Formate  (cytoplasm)
   Genes: g.208709.CDS.1876

9. Lactaldehyde reductase (glycolaldehyde)
   glycolaldehyde + H+ + NADH <=> 1,2-Ethanediol + NAD+  (cytoplasm)
   Genes: g.208709.CDS.1640

10. D-lactate dehydrogenase, EC 1.1.2.4
   D-lactate + Ubiquinone-8 => Pyruvate + Ubiquinol-8  (cytoplasm)
   Genes: g.208709.CDS.647

11. Malic Enzyme (NADP), EC 1.1.1.40
   L-malate + NADP+ => CO2 + NADPH + Pyruvate  (cytoplasm)
   Genes: g.208709.CDS.690

12. Methylglyoxal Synthase, EC 4.2.3.3
   Dihydroxyacetone phosphate => methylglyoxal + phosphate  (cytoplasm)
   Genes: g.208709.CDS.2163